One subsystem of EMBL GEMs Streptococcus sobrinus DSM 20742 ATCC 33478, a genome-scale metabolic model of Streptococcus sobrinus DSM 20742 ATCC 33478: 3 reactions and 4 genes.
The model file names no subsystems; reactions are grouped by the subsystem or pathway that their identifiers have in BiGG, VMH, KEGG or MetaCyc, so a group may be only a fragment of its pathway.

reaction | equation | compartment | EC | gene rule | PMID
6-phospho-beta-galactosidase | H2O + Lactose-6-phosphate => D-Glucose + D-Galactose 6-phosphate | cytosol | - | lacG [WP_002959743_1] | -
Galactose-6-phosphate isomerase | D-Galactose 6-phosphate <=> D-Tagatose 6-phosphate | cytosol | - | lacA [WP_002959730_1] and lacB [WP_002959732_1] | -
Galactose 1 phosphate uridylyltransferase | Alpha-D-Galactose 1-phosphate + H+ + UTP <=> Diphosphate + UDPgalactose | cytosol | 2.7.7.64 | WP_019792916.1 | -

Genes: lacG, lacA, lacB, WP_019792916.1

Subsystem: Galactose metabolism